Results_151006_Aerobic_0.25_iMM904_NADcorrected_1127_FTHFLm_g (tlawrence3/Tasmanian-Devil), a genome-scale metabolic model of Saccharomyces cerevisiae S288C: subsystems with one or two reactions
The model file names no subsystems; reactions are grouped by the subsystem or pathway that their identifiers have in BiGG, VMH, KEGG or MetaCyc, so a group may be only a fragment of its pathway.

- 1 3 beta D Glucan + H2O → D_Glucose in the extracellular space. Exo 1 3 beta glucan glucohydrase, encoded by SPR1 or EXG2 or EXG1.
Subsystem: Starch and sucrose metabolism

- 2_Hydroxybutyrate + NAD+ ⇌ 2_Oxobutanoate + H + Nicotinamide adenine dinucleotide reduced in the cytosol. 2 HydroxybutyrateNAD oxidoreductase (EC 1.1.1.27), no gene assigned.
Subsystem: Propanoate metabolism

- 3 Hexaprenyl 4 hydroxy 5 methoxybenzoate → 2 Hexaprenyl 6 methoxyphenol + CO2 in the mitochondrion. 3 Hexaprenyl 4 hydroxy 5 methoxybenzoate decarboxylase  mitochondrial (EC 4.1.1), no gene assigned.
- 3 Hexaprenyl 4 hydroxybenzoate + 0.5 O2 → 3 Hexaprenyl 4 5 dihydroxybenzoate in the cytosol. 3 Hexaprenyl 4 5 dihydroxybenzoate hydroxylase  mitochondrial, no gene assigned.
Subsystem: Quinone Biosynthesis

- 4_Aminobenzoate [cytosol] ⇌ 4_Aminobenzoate [extracellular space]. 4 Aminobenzoate mitochondrial transport via diffusion, no gene assigned.
Subsystem: Transport of unknown mechanism

- 5 Amino 4 oxopentanoate [cytosol] ⇌ 5 Amino 4 oxopentanoate [mitochondrion]. 5 Aminolevulinate mitochondrial transport, no gene assigned.
- Protoporphyrinogen_IX [cytosol] ⇌ Protoporphyrinogen_IX [mitochondrion]. Protoporphyrinogen IX mitochondrial transport, no gene assigned.
Subsystem: Heme Biosynthesis

- 4_Acetamidobutanoate + H2O → 4_Aminobutanoate + Acetate in the cytosol. 4 acetamidobutyrate deacetylase (EC 3.5.1.63), no gene assigned.
Subsystem: Other Amino Acid Metabolism

- 2_Oxoadipate + L_Glutamate ⇌ L 2 Aminoadipate + 2_Oxoglutarate in the cytosol. 2 aminoadipate transaminase (EC 2.6.1.39), no gene assigned.
Subsystem: Lysine metabolism

- 5 amino 1 5 phospho D ribosyl imidazole + CO2 ⇌ 5 amino 1 5 phospho D ribosyl imidazole 4 carboxylate + H in the cytosol. Phosphoribosylaminoimidazole carboxylase (EC 4.1.1.21), encoded by ADE2.
Subsystem: IMP Biosynthesis

- L_Asparagine + H2O → L_Aspartate + Ammonium in the extracellular space. L asparaginase  extracellular (EC 3.5.1.1, 3.5.1.38, 3.5.5.4), encoded by ASP3-4 or ASP3-3 or ASP3-2 or ASP3-1.
Subsystem: Asparagine metabolism

- L_Aspartate + ATP → 4 Phospho L aspartate + ADP in the cytosol. R_ASPKi, encoded by HOM3.
Subsystem: Glycine, serine, alanine, and threonine metabolism

- ATP + H2O → ADP + H + Phosphate in the cytosol. ATP maintenance requirement (EC 3.6.1.15, 3.6.1.3, 3.6.1.5), no gene assigned.
Subsystem: Biomass and maintenance functions

- R R 2 3 Butanediol + NAD+ ⇌ R Acetoin + H + Nicotinamide adenine dinucleotide reduced in the cytosol. R R  butanediol dehydrogenase (EC 1.1.1.4), encoded by BDH1.
- CO2 + H2O ⇌ H + Bicarbonate in the cytosol. HCO3 equilibration reaction (EC 4.2.1.1), no gene assigned.
Subsystem: Butanoate metabolism

- Ergosta 5 7 22 24 28 tetraen 3beta ol + H + Nicotinamide adenine dinucleotide phosphate reduced → Ergosterol + NADP+ in the endoplasmic reticulum. C s24 sterol reductase  endoplamic reticular (EC 1.3.1.71), encoded by ERG4.
Subsystem: Steroid biosynthesis

- Acetyl_CoA + L_Carnitine ⇌ O_Acetylcarnitine + Coenzyme_A in the cytosol. Carnitine O acetyltransferase (EC 2.3.1.7), encoded by YAT1 or YAT2.
Subsystem: Carnitine shuttle

- ATP + Ammonium + UTP → ADP + CTP + 2 H + Phosphate in the cytosol. CTP synthase  NH3 (EC 6.3.4.2), encoded by URA7 or URA8.
Subsystem: Nucleotide Metabolism

- H + Nicotinamide adenine dinucleotide phosphate reduced + O2 + Octadecenoyl CoA n C181CoA → 2 H2O + NADP+ + Octadecynoyl CoA n C182CoA in the cytosol. Oleoyl CoA desaturase  n C181CoA   n C182CoA, no gene assigned.
- ATP + Coenzyme_A + octadecadienoate n C182 ⇌ AMP + Octadecynoyl CoA n C182CoA + Diphosphate in the cytosol. Fatty acid  CoA ligase  octadecynoate, encoded by FAA1 or FAA4 or FAA3.
Subsystem: Fatty acid biosynthesis

- ATP + Coenzyme_A + tetradecanoate n C140 ⇌ AMP + Diphosphate + Tetradecanoyl CoA n C140CoA in the cytosol. Fatty acid  CoA ligase  tetradecanoate, encoded by FAA1 or FAA3 or FAA4.
Subsystem: Fatty Acid Degradation

- Formate + NAD+ → CO2 + Nicotinamide adenine dinucleotide reduced in the cytosol. Formate dehydrogenase (EC 1.2.1.2), encoded by FDH1 or FDH2 or YPL276W.
Subsystem: Methane metabolism

- Dihydroxyacetone_phosphate + H + Nicotinamide adenine dinucleotide reduced → Glycerol 3 phosphate + NAD+ in the cytosol. Glycerol 3 phosphate dehydrogenase  NAD (EC 1.1.1.8, 1.1.1.94), encoded by GPD1.
Subsystem: Glycerophospholipid metabolism

- L Glutamate 5 semialdehyde ⇌ 1 Pyrroline 5 carboxylate + H2O + H in the mitochondrion. L glutamate 5 semialdehyde dehydratase  reversible  mitochondrial, no gene assigned.
Subsystem: Proline Metabolism

- 10_Formyltetrahydrofolate + N1 5 Phospho D ribosyl glycinamide → N2 Formyl N1 5 phospho D ribosyl glycinamide + H + 5 6 7 8 Tetrahydrofolate in the cytosol. R_GARFTi, encoded by ADE8.
- 5 amino 1 5 phospho D ribosyl imidazole 4 carboxylate + L_Aspartate + ATP ⇌ S 2 5 Amino 1 5 phospho D ribosyl imidazole 4 carboxamidosuccinate + ADP + H + Phosphate in the cytosol. R_PRASCS, encoded by ADE1.
Subsystem: Purine synthesis

- Geranylgeranyl_diphosphate + Isopentenyl_diphosphate → all trans Pentaprenyl diphosphate + Diphosphate in the cytosol. Geranylgeranyltranstransferase (EC 2.5.1.81), no gene assigned.
Subsystem: Terpenoid backbone biosynthesis

- ATP + D_Glucose → ADP + beta D glucose 6 phosphate + H in the cytosol. Glucokinase (EC 2.7.1.2), encoded by GLK1.
Subsystem: GlycolysisGluconeogenesis

- 2 Reduced_glutathione + Hydrogen_peroxide ⇌ Oxidized_glutathione + 2 H2O in the cytosol. R_GTHP, encoded by GRX2 or GRX1 or GPX2 or HYR1 or GPX1.
Subsystem: Glutathione metabolism

- CO2 + H2O ⇌ H + Bicarbonate in the nucleus. HCO3 equilibrium reaction  nuclear (EC 4.2.1.1), no gene assigned.
Subsystem: --

- ATP + NAD+ → ADP + H + NADP+ in the mitochondrion. NAD kinase  mitochondrial (EC 2.7.1.23), encoded by YEF1 or UTR1 or POS5.
- H2O + NADP+ → NAD+ + Phosphate in the mitochondrion. NADP phosphatase (EC 3.1.3.-, 3.1.3.1, 3.1.3.2), no gene assigned.
Subsystem: NAD Biosynthesis

- ATP + IDP ⇌ ADP + ITP in the cytosol. Nucleoside diphosphate kinase  ATPIDP (EC 2.7.4.6), encoded by YNK1.
Subsystem: Purine metabolism

- ATP + Bicarbonate + Pyruvate → ADP + H + Oxaloacetate + Phosphate in the cytosol. Pyruvate carboxylase (EC 6.4.1.1), encoded by PYC1 or PYC2.
Subsystem: TCA cycle

- H2O + 0.005 Phosphatidylcholine yeast specific → 0.02 Decanoate n C100 + 0.06 Dodecanoate n C120 + 0.5 sn Glycero 3 phosphocholine + H + 0.27 Hexadecanoate n C160 + 0.17 Hexadecenoate n C161 + 0.05 octadecanoate n C180 + 0.24 octadecenoate n C181 + 0.09 octadecadienoate n C182 + 0.1 tetradecanoate n C140 in the cytosol. Phospholipase B  phosphatidylcholine   yeast specific, encoded by NTE1.
Subsystem: Phospholipid Metabolism

- H [cytosol] + Pyruvate [cytosol] ⇌ H [peroxisome] + Pyruvate [peroxisome]. Pyruvate peroxisomal transport via proton symport, no gene assigned.
Subsystem: D-Alanine metabolism

- ATP + H + Sulfate → Adenosine 5 phosphosulfate + Diphosphate in the cytosol. Sulfate adenylyltransferase (EC 2.7.7.4), encoded by MET3.
Subsystem: Nucleotides

- Acetyl_CoA + L_Serine → O Acetyl L serine + Coenzyme_A in the cytosol. R_SERATi, no gene assigned.
Subsystem: Methionine and cysteine metabolism